AGORA2 Streptococcus agalactiae LMG 15081: Methionine and cysteine metabolism
Organism: Streptococcus agalactiae LMG 15081
24 reactions and 30 genes.

- Acetyl-CoA + L-homoserine <=> O-Acetyl-L-homoserine + CoA in the cytosol. homoserine O-trans-acetylase (EC 2.3.1.31), no gene assigned. MetaNetX MNXR3046.
- O-Acetyl-L-homoserine + Reduced thioredoxin + thiosulfate(2-) <=> Acetate + H+ + L-homocysteine + Sulfite + Oxidized thioredoxin in the cytosol. O-Acetyl-L-homoserine acetate-lyase (EC 2.5.1.49), no gene assigned. MetaNetX MNXR93985.
- O-Acetyl-L-serine + Reduced thioredoxin + thiosulfate(2-) <=> Acetate + L-cysteine + H+ + Sulfite + Oxidized thioredoxin in the cytosol. cysteine synthase (Thiosulfate) (EC 2.5.1.47), encoded by SAG0081_RS114910. MetaNetX MNXR82091.
- L-cysteine + H2O => Hydrogen sulfide + Ammonium + Pyruvate in the cytosol. Cysteine Desulfhydrase (EC 4.4.1.1), encoded by WP_000568321.1 or SAG0081_RS119320. MetaNetX MNXR82085.
- O-Acetyl-L-serine + Hydrogen sulfide => Acetate + L-cysteine + H+ in the cytosol. cysteine synthase (EC 2.5.1.47), encoded by 1105272.3.1149_5.peg. MetaNetX MNXR30965.
- 3-Sulfolactate <=> H+ + Pyruvate + Sulfite in the cytosol. 3-sulfolactate bisulfite-lyase, encoded by SAG0081_RS112840 or gloA [WP_001116199.1].
- 3-mercaptopyruvate + Sulfite => Pyruvate + thiosulfate(2-) in the cytosol. 3-Mercaptopyruvate:Cyanide Sulfurtransferase (EC 2.8.1.2), encoded by WP_000009965.1 or SAG0081_RS119970. Rhea 21743; KEGG R03105.
- L-Methionine Sulfoxide + Reduced thioredoxin <=> H2O + L-methionine + Oxidized thioredoxin in the cytosol. L-methionine-S-oxide reductase, reversible (EC 1.8.4.13, 1.8.4.14), encoded by SAG0081_RS112710. MetaNetX MNXR83306.
- ATP + H2O + L-methionine => S-Adenosyl-L-methionine + phosphate + Diphosphate in the cytosol. Methionine Adenosyltransferase (EC 2.5.1.6), encoded by SAG0081_RS117590. Rhea 21083; KEGG R00177; MetaNetX MNXR101407.
- 5 Methyltetrahydropteroyltri L glutamate + S-Adenosyl-L-homocysteine + H+ <=> S-Adenosyl-L-methionine + Tetrahydropteroyltri L glutamate in the cytosol. Methyltransferase (EC 2.1.1.-), encoded by WP_000241563.1 or SAG0081_RS119100. MetaNetX MNXR29256.
- 3 S-Adenosyl-L-methionine <=> 3 5-Methylthioadenosine + 4 H+ + Nicotianamine in the cytosol. S-adenosyl-L-methionine:S-adenosyl-L-methionine 3-amino-3-carboxypropyltransferase, encoded by SAG0081_RS114910.
- S-Adenosyl-L-methionine + L-homocysteine => S-Adenosyl-L-homocysteine + H+ + L-methionine in the cytosol. homocysteine S-methyltransferase (EC 2.1.1.10), encoded by 1105272.3.1408.peg. MetaNetX MNXR2929.
- S-Adenosyl-L-homocysteine + H2O <=> Adenosine + L-homocysteine in the cytosol. Adenosylhomocysteinase (EC 3.3.1.1), encoded by WP_000158743.1 or SAG0081_RS112045 or WP_000128167.1. MetaNetX MNXR578.
- L-homocysteine + L-serine => L-cystathionine + H2O in the cytosol. Cystathionine Beta-Synthase (EC 4.2.1.22), encoded by 1105272.3.1149_5.peg. Rhea 10115; KEGG R01290; MetaNetX MNXR97019.
- L-cystathionine + H2O => L-homocysteine + Ammonium + Pyruvate in the cytosol. cystathionine b-lyase (EC 4.4.1.8), encoded by 1105272.3.224_18.peg. MetaNetX MNXR93712.
- L-homocysteine + S-Methyl-L-methionine => H+ + 2 L-methionine in the cytosol. Homocysteine Methyltransferase (EC 2.1.1.10), encoded by SAG0081_RS113650 or WP_000532330.1. MetaNetX MNXR2930.
- 5-Methyltetrahydrofolate + L-homocysteine <=> H+ + L-methionine + 5,6,7,8-Tetrahydrofolate in the cytosol. 5-MethyltetrahydrofolateL-homocysteine S-methyltransferase (EC 2.1.1.13), no gene assigned. MetaNetX MNXR3495.
- 5 Methyltetrahydropteroyltri L glutamate + L-homocysteine => L-methionine + Tetrahydropteroyltri L glutamate in the cytosol. 5 methyltetrahydropteroyltriglutamate homocysteine S methyltransferase (EC 2.1.1.14), encoded by 1105272.3.270_18.peg. MetaNetX MNXR7613.
- S-Adenosyl-L-homocysteine + H2O <=> Adenine + S-Ribosyl-L-homocysteine in the cytosol. S-adenosylhomocysteine nucleosidase reversible (EC 3.2.2.9), encoded by SAG0081_RS112600 and SAG0081_RS112600. MetaNetX MNXR579.
- S-Ribosyl-L-homocysteine => 4,5-dihydroxy-2,3-pentanedione + L-homocysteine in the cytosol. S-ribosylhomocysteine cleavage enzyme (EC 4.4.1.21), encoded by WP_000159885.1 or SAG0081_RS114785. MetaNetX MNXR4623.
- 3-Mercaptolactate + NAD+ <=> H+ + 3-mercaptopyruvate + NADH in the cytosol. 3-Mercaptolactate:NAD+ Oxidoreductase (EC 1.1.1.27), encoded by SAG0081_RS117115 or WP_017646391.1 or SAG0081_RS116205 or WP_000197049.1. MetaNetX MNXR69411.
- hydrogen cyanide + 3-mercaptopyruvate => H+ + Pyruvate + thiocyanate in the cytosol. 3-Mercaptopyruvate Sulfurtransferase (EC 2.8.1.2), encoded by SAG0081_RS119970 or WP_000009965.1. KEGG R03106; MetaNetX MNXR101422.
- Acetyl-CoA + L-serine => O-Acetyl-L-serine + CoA in the cytosol. Serine acetyltransferase (EC 2.3.1.30), encoded by 1105272.3.1066_1.peg. MetaNetX MNXR4808.
- L-serine => Ammonium + Pyruvate in the cytosol. L-Serine Ammonia-Lyase Ec:4.3.1.17, encoded by SAG0081_RS115850 and SAG0081_RS115855. MetaNetX MNXR84190.

Genes: WP_000241563.1, SAG0081_RS119100, WP_000158743.1, SAG0081_RS112045, WP_000128167.1, SAG0081_RS112600, SAG0081_RS114910, WP_000568321.1, SAG0081_RS119320, 1105272.3.1149_5.peg, 1105272.3.224_18.peg, 1105272.3.1408.peg, SAG0081_RS113650, WP_000532330.1, WP_000009965.1, SAG0081_RS119970, SAG0081_RS117115, WP_017646391.1, SAG0081_RS116205, WP_000197049.1, SAG0081_RS117590, SAG0081_RS112710, 1105272.3.270_18.peg, WP_000159885.1, SAG0081_RS114785, 1105272.3.1066_1.peg, SAG0081_RS112840, gloA, SAG0081_RS115850, SAG0081_RS115855